AGORA2 Escherichia coli KTE202: Cholesterol metabolism
Organism: Escherichia coli KTE202
4 reactions and 3 genes.

1. Dimethylallyltranstransferase, EC 2.5.1.1
   Dimethylallyl diphosphate + Isopentenyl diphosphate → Geranyl diphosphate + Diphosphate  (cytosol)
   Genes: A15E_RS18780 and unknown genes and A15E_RS04115
   Rhea 22411; KEGG R01658; MetaNetX MNXR97512

2. Geranyltranstransferase, EC 2.5.1.10
   Geranyl diphosphate + Isopentenyl diphosphate → Farnesyl diphosphate + Diphosphate  (cytosol)
   Genes: (A15E_RS18780 and unknown gene and A15E_RS04115 and unknown gene) or A15E_RS18780
   Rhea 19364; KEGG R02003; MetaNetX MNXR99634

3. Farnesyltranstransferase, EC 2.5.1.29
   Farnesyl diphosphate + Isopentenyl diphosphate → 2-trans,6-trans,10-trans-geranylgeranyl diphosphate(3-) + Diphosphate  (cytosol)
   Genes: A15E_RS04115
   MetaNetX MNXR55435

4. Farnesyltranstransferase (Trans, Trans, Cis-Geranylgeranyl Diphosphate-Generating), EC 2.5.1.-
   Farnesyl diphosphate + Isopentenyl diphosphate → Diphosphate + trans,trans,cis-Geranylgeranyl diphosphate  (cytosol)
   Genes: A15E_RS20415
   MetaNetX MNXR99666